Ubiquinone and other terpenoid-quinone biosynthesis in Desulfotomaculum carboxydivorans (strain DSM 14880 / VKM B-2319 / CO-1-SRB)
Subsystem of Path2Models BMID000000141826, a genome-scale metabolic model of Desulfotomaculum carboxydivorans (strain DSM 14880 / VKM B-2319 / CO-1-SRB). It holds 14 reactions and 11 genes.
The model assigns no subsystems; reactions are grouped by the KEGG pathway of their KEGG reaction, so a group may be only a fragment of its pathway. Arrows are two-way because the pipeline did not curate directions.

1. 2-polyprenylphenol,NADPH:oxygen oxidoreductase (6-hydroxylating)
   H2O + NADP(+) + 2-Polyprenyl-6-hydroxyphenol <=> H(+) + dioxygen + 2-Polyprenylphenol + NADPH  (intracellular)
   Genes: Desca_1973

2. 4-hydroxy-3-polyprenylbenzoate carboxy-lyase, EC 4.1.1.-
   H(+) + 4-Hydroxy-3-polyprenylbenzoate <=> CO(2) + 2-Polyprenylphenol  (intracellular)
   Genes: Desca_1588 or Desca_1933

3. 3-octaprenyl-4-hydroxybenzoate carboxy-lyase, EC 4.1.1.-
   H(+) + 4-hydroxy-3-octaprenylbenzoate <=> CO(2) + 2-octaprenylphenol  (intracellular)
   Genes: Desca_1588 or Desca_1933 or MetaCyc_GHXC_1981_MONOMER or MetaCyc_GHXC_2001_MONOMER

4. R04987, EC 1.14.13.-
   3-(all-trans-octaprenyl)benzene-1,2-diol + H2O + NADP(+) <=> H(+) + 2-octaprenylphenol + dioxygen + NADPH  (intracellular)
   Genes: Desca_1973 or MetaCyc_GHXC_2047_MONOMER

5. R06859, EC 2.1.1.163
   H(+) + Phylloquinone + S-adenosyl-L-homocysteine <=> S-adenosyl-L-methionine + demethylphylloquinone  (intracellular)
   Genes: Desca_1589

6. S-adenosyl-L-methione:demethylmenaquinone methyltransferase, EC 2.1.1.163
   H(+) + S-adenosyl-L-homocysteine + Menaquinone <=> S-adenosyl-L-methionine + 2-Demethylmenaquinone  (intracellular)
   Genes: Desca_1589

7. R08774, EC 2.1.1.201
   S-adenosyl-L-homocysteine + 2-Polyprenyl-3-methyl-6-methoxy-1,4-benzoquinone <=> S-adenosyl-L-methionine + 2-Polyprenyl-6-methoxy-1,4-benzoquinone  (intracellular)
   Genes: Desca_1589

8. methyltransferase, EC 2.1.1.163, 2.1.1.201
   H(+) + S-adenosyl-L-homocysteine + 2-Octaprenyl-3-methyl-6-methoxy-1,4-benzoquinone <=> S-adenosyl-L-methionine + 6-methoxy-2-octaprenyl-1,4-benzoquinone  (intracellular)
   Genes: Desca_1589

9. S-adenosyl-L-methionine:3-(all-trans-octaprenyl)benzene-1,2-diol 2-O-methyltransferase, EC 2.1.1.222, 2.1.1.64
   H(+) + 2-methoxy-6-(all-trans-octaprenyl)phenol + S-adenosyl-L-homocysteine <=> S-adenosyl-L-methionine + 3-(all-trans-octaprenyl)benzene-1,2-diol  (intracellular)

10. L-tyrosine:2-oxoglutarate aminotransferase, EC 2.6.1.1, 2.6.1.5, 2.6.1.57, 2.6.1.9
   2-oxoglutarate + L-tyrosine zwitterion <=> 3-(4-hydroxyphenyl)pyruvate + L-glutamate  (intracellular)
   Genes: Desca_1276 or Desca_2020 or Desca_1746

11. Polyisopentenylpyrolinate:4-hydroxybenzoate nonaprenyltransferase, EC 2.5.1.-, 2.5.1.39
   H(+) + diphosphate(3-) + 4-Hydroxy-3-polyprenylbenzoate <=> 4-hydroxybenzoate + all-trans-Polyprenyl diphosphate  (intracellular)
   Genes: Desca_1587

12. all-trans-octaprenyl-diphosphate:4-hydroxybenzoate 3-octaprenyltransferase, EC 2.5.1.-, 2.5.1.39
   4-hydroxybenzoate + all-trans-Octaprenyl diphosphate <=> diphosphate(3-) + 4-hydroxy-3-octaprenylbenzoate  (intracellular)
   Genes: Desca_1587

13. solanesyl-diphosphate:4-hydroxybenzoate nonaprenyltransferase, EC 2.5.1.39
   H(+) + diphosphate(3-) + nonaprenyl-4-hydroxybenzoate <=> 4-hydroxybenzoate + Solanesyl diphosphate  (intracellular)

14. R05616, EC 2.5.1.-, 2.5.1.39
   all-trans-Hexaprenyl diphosphate + 4-hydroxybenzoate <=> diphosphate(3-) + 3-hexaprenyl-4-hydroxybenzoate  (intracellular)

Genes: Desca_1973, MetaCyc_GHXC_2047_MONOMER, Desca_1588, Desca_1933, MetaCyc_GHXC_1981_MONOMER, MetaCyc_GHXC_2001_MONOMER, Desca_1587, Desca_1589, Desca_1276, Desca_2020, Desca_1746